The Consensus Genome-Scale Metabolic Model of Yeast (SysBioChalmers/overflow): Complex alcohol metabolism
Organism: Saccharomyces cerevisiae S288C
44 reactions and 16 genes.

1. 3-isopropylmalate 3-methyltransferase, EC 2.1.1.145
   0.66954 prot_P32643 + (2R,3S)-3-isopropylmalate + S-adenosyl-L-methionine → 3-hydroxy-2-isopropyl-4-methoxy-4-oxobutanoate + S-adenosyl-L-homocysteine  (cytoplasm)
   Genes: TMT1 [YER175C]
   Evidence: PMID 15147181

2. 3-methyl-2-oxobutanoate decarboxylase, EC 4.1.1.-, 4.1.1.1, 4.1.1.43, 4.1.1.74
   0.275896 prot_P26263 + 3-methyl-2-oxobutanoate + H+ → CO2 + isobutyraldehyde  (cytoplasm)
   Genes: PDC6 [YGR087C]
   Evidence: PMID 12902239

3. aldehyde dehydrogenase (isobutyl alcohol, NAD), EC 1.1.1.-, 1.1.1.1, 1.1.1.284
   0.00635345 prot_P38113 + H+ + isobutyraldehyde + NADH → isobutanol + NAD  (cytoplasm)
   Genes: ADH5 [YBR145W]
   Evidence: PMID 12702265

4. alcohol acetyltransferase (isobutyl alcohol), EC 2.3.1.84
   0.00442002 prot_P53296 + acetyl-CoA + isobutanol → CoA + isobutyl acetate  (cytoplasm)
   Genes: ATF2 [YGR177C]
   Evidence: PMID 12957907

5. isobutyl acetate-hydrolyzing esterase, EC 3.1.-.-
   385.589 prot_P41734 + H2O + isobutyl acetate → acetate + H+ + isobutanol  (cytoplasm)
   Genes: IAH1 [YOR126C]
   Evidence: PMID 10855721

6. alcohol acetyltransferase (isobutyl alcohol), EC 2.3.1.84
   0.00435847 prot_P40353 + acetyl-CoA + isobutanol → CoA + isobutyl acetate  (cytoplasm)
   Genes: ATF1 [YOR377W]
   Evidence: PMID 12957907

7. aldehyde dehydrogenase (isobutyl alcohol, NAD), EC 1.1.1.-, 1.1.1.1, 1.1.1.284
   0.00692622 prot_P32771 + H+ + isobutyraldehyde + NADH → isobutanol + NAD  (cytoplasm)
   Genes: SFA1 [YDL168W]
   Evidence: PMID 12702265

8. aldehyde dehydrogenase (isobutyl alcohol, NAD), EC 1.1.1.-, 1.1.1.1, 1.1.1.284
   0.0113731 prot_P00330 + H+ + isobutyraldehyde + NADH → isobutanol + NAD  (cytoplasm)
   Genes: ADH1 [YOL086C]
   Evidence: PMID 12702265

9. aldehyde dehydrogenase (isobutyl alcohol, NADP), EC 1.1.1.2
   1.68154 prot_P25377 + H+ + isobutyraldehyde + NADPH → isobutanol + NADP(+)  (cytoplasm)
   Genes: ADH7 [YCR105W]
   Evidence: PMID 11742541, 12423374

10. aldehyde dehydrogenase (isobutyl alcohol, NADP), EC 1.1.1.2
   0.0122278 prot_Q04894 + H+ + isobutyraldehyde + NADPH → isobutanol + NADP(+)  (cytoplasm)
   Genes: ADH6 [YMR318C]
   Evidence: PMID 11742541, 12423374

11. 3-methyl-2-oxobutanoate decarboxylase, EC 4.1.1.-, 4.1.1.1, 4.1.1.43, 4.1.1.74
   0.117807 prot_P06169 + 3-methyl-2-oxobutanoate + H+ → CO2 + isobutyraldehyde  (cytoplasm)
   Genes: PDC1 [YLR044C]
   Evidence: PMID 12902239

12. 3-methyl-2-oxobutanoate decarboxylase, EC 4.1.1.-, 4.1.1.1, 4.1.1.43, 4.1.1.74
   0.277384 prot_P16467 + 3-methyl-2-oxobutanoate + H+ → CO2 + isobutyraldehyde  (cytoplasm)
   Genes: PDC5 [YLR134W]
   Evidence: PMID 12902239

13. 3-methyl-2-oxopentanoate decarboxylase, EC 4.1.1.-, 4.1.1.1, 4.1.1.43, 4.1.1.74
   0.575471 prot_Q07471 + (S)-3-methyl-2-oxopentanoate + H+ → 2-methylbutanal + CO2  (cytoplasm)
   Genes: THI3 [YDL080C]
   Evidence: PMID 12902239

14. aldehyde dehydrogenase (2-methylbutanol, NAD), EC 1.1.1.-, 1.1.1.1, 1.1.1.284
   0.00635345 prot_P38113 + 2-methylbutanal + H+ + NADH → 2-methylbutanol + NAD  (cytoplasm)
   Genes: ADH5 [YBR145W]
   Evidence: PMID 12702265

15. alcohol acetyltransferase (2-methylbutanol), EC 2.3.1.84
   0.00442002 prot_P53296 + 2-methylbutanol + acetyl-CoA → 2-methylbutyl acetate + CoA  (cytoplasm)
   Genes: ATF2 [YGR177C]
   Evidence: PMID 12957907

16. alcohol acetyltransferase (2-methylbutanol), EC 2.3.1.84
   0.00435847 prot_P40353 + 2-methylbutanol + acetyl-CoA → 2-methylbutyl acetate + CoA  (cytoplasm)
   Genes: ATF1 [YOR377W]
   Evidence: PMID 12957907

17. aldehyde dehydrogenase (2-methylbutanol, NAD), EC 1.1.1.-, 1.1.1.1, 1.1.1.284
   0.00692622 prot_P32771 + 2-methylbutanal + H+ + NADH → 2-methylbutanol + NAD  (cytoplasm)
   Genes: SFA1 [YDL168W]
   Evidence: PMID 12702265

18. aldehyde dehydrogenase (2-methylbutanol, NAD), EC 1.1.1.-, 1.1.1.1, 1.1.1.284
   0.0113731 prot_P00330 + 2-methylbutanal + H+ + NADH → 2-methylbutanol + NAD  (cytoplasm)
   Genes: ADH1 [YOL086C]
   Evidence: PMID 12702265

19. aldehyde dehydrogenase (2-methylbutanol, NADP), EC 1.1.1.-, 1.1.1.2
   1.68154 prot_P25377 + 2-methylbutanal + H+ + NADPH → 2-methylbutanol + NADP(+)  (cytoplasm)
   Genes: ADH7 [YCR105W]
   Evidence: PMID 12210903, 12423374

20. aldehyde dehydrogenase (2-methylbutanol, NADP), EC 1.1.1.-, 1.1.1.2
   28.6985 prot_Q12458 + 2-methylbutanal + H+ + NADPH → 2-methylbutanol + NADP(+)  (cytoplasm)
   Genes: YPR1 [YDR368W]
   Evidence: PMID 12210903, 12423374

21. aldehyde dehydrogenase (2-methylbutanol, NADP), EC 1.1.1.-, 1.1.1.2
   0.0122278 prot_Q04894 + 2-methylbutanal + H+ + NADPH → 2-methylbutanol + NADP(+)  (cytoplasm)
   Genes: ADH6 [YMR318C]
   Evidence: PMID 12210903, 12423374

22. 3-methyl-2-oxopentanoate decarboxylase, EC 4.1.1.-, 4.1.1.1, 4.1.1.43, 4.1.1.74
   0.275896 prot_P26263 + (S)-3-methyl-2-oxopentanoate + H+ → 2-methylbutanal + CO2  (cytoplasm)
   Genes: PDC6 [YGR087C]
   Evidence: PMID 12902239

23. 3-methyl-2-oxopentanoate decarboxylase, EC 4.1.1.-, 4.1.1.1, 4.1.1.43, 4.1.1.74
   0.117807 prot_P06169 + (S)-3-methyl-2-oxopentanoate + H+ → 2-methylbutanal + CO2  (cytoplasm)
   Genes: PDC1 [YLR044C]
   Evidence: PMID 12902239

24. 3-methyl-2-oxopentanoate decarboxylase, EC 4.1.1.-, 4.1.1.1, 4.1.1.43, 4.1.1.74
   0.277384 prot_P16467 + (S)-3-methyl-2-oxopentanoate + H+ → 2-methylbutanal + CO2  (cytoplasm)
   Genes: PDC5 [YLR134W]
   Evidence: PMID 12902239

25. 4-methyl-2-oxopentanoate decarboxylase, EC 4.1.1.-
   2.23418 prot_Q07471 + 4-methyl-2-oxopentanoate + H+ → 3-methylbutanal + CO2  (cytoplasm)
   Genes: THI3 [YDL080C]
   Evidence: PMID 12902239
   Note: MetaNetX ID curated (PR #220)

26. aldehyde dehydrogenase (isoamyl alcohol, NAD), EC 1.1.1.-, 1.1.1.1, 1.1.1.284
   0.00635345 prot_P38113 + 3-methylbutanal + H+ + NADH → isoamylol + NAD  (cytoplasm)
   Genes: ADH5 [YBR145W]
   Evidence: PMID 12702265
   Note: MetaNetX ID curated (PR #220)

27. alcohol acetyltransferase (isoamyl alcohol), EC 2.3.1.84
   0.00442002 prot_P53296 + acetyl-CoA + isoamylol → CoA + isoamyl acetate  (cytoplasm)
   Genes: ATF2 [YGR177C]
   Evidence: PMID 12957907

28. isoamyl acetate-hydrolyzing esterase, EC 3.1.-.-
   255.761 prot_P41734 + H2O + isoamyl acetate → acetate + H+ + isoamylol  (cytoplasm)
   Genes: IAH1 [YOR126C]
   Evidence: PMID 10855721

29. alcohol acetyltransferase (isoamyl alcohol), EC 2.3.1.84
   0.00435847 prot_P40353 + acetyl-CoA + isoamylol → CoA + isoamyl acetate  (cytoplasm)
   Genes: ATF1 [YOR377W]
   Evidence: PMID 12957907

30. aldehyde dehydrogenase (isoamyl alcohol, NAD), EC 1.1.1.-, 1.1.1.1, 1.1.1.284
   0.00692622 prot_P32771 + 3-methylbutanal + H+ + NADH → isoamylol + NAD  (cytoplasm)
   Genes: SFA1 [YDL168W]
   Evidence: PMID 12702265
   Note: MetaNetX ID curated (PR #220)

31. aldehyde dehydrogenase (isoamyl alcohol, NAD), EC 1.1.1.-, 1.1.1.1, 1.1.1.284
   0.0113731 prot_P00330 + 3-methylbutanal + H+ + NADH → isoamylol + NAD  (cytoplasm)
   Genes: ADH1 [YOL086C]
   Evidence: PMID 12702265
   Note: MetaNetX ID curated (PR #220)

32. aldehyde dehydrogenase (isoamyl alcohol, NADP), EC 1.1.1.2
   0.0011408 prot_P25377 + 3-methylbutanal + H+ + NADPH → isoamylol + NADP(+)  (cytoplasm)
   Genes: ADH7 [YCR105W]
   Evidence: PMID 11742541, 12423374
   Note: MetaNetX ID curated (PR #220)

33. aldehyde dehydrogenase (isoamyl alcohol, NADP), EC 1.1.1.2
   0.0122278 prot_Q04894 + 3-methylbutanal + H+ + NADPH → isoamylol + NADP(+)  (cytoplasm)
   Genes: ADH6 [YMR318C]
   Evidence: PMID 11742541, 12423374
   Note: MetaNetX ID curated (PR #220)

34. alcohol acetyltransferase (phenylethanol alcohol), EC 2.3.1.84
   0.00442002 prot_P53296 + 2-phenylethanol + acetyl-CoA → CoA + phenethyl acetate  (cytoplasm)
   Genes: ATF2 [YGR177C]
   Evidence: PMID 12957907

35. alcohol acetyltransferase (phenylethanol alcohol), EC 2.3.1.84
   0.00435847 prot_P40353 + 2-phenylethanol + acetyl-CoA → CoA + phenethyl acetate  (cytoplasm)
   Genes: ATF1 [YOR377W]
   Evidence: PMID 12957907

36. aldehyde dehydrogenase (2-methylbutanol, NAD), EC 1.1.1.1
   0.0126981 prot_P10127 [cytoplasm] + 2-methylbutanal [mitochondrion] + H+ [mitochondrion] + NADH [mitochondrion] → 2-methylbutanol [mitochondrion] + NAD [mitochondrion]
   Genes: ADH4 [YGL256W]
   Evidence: PMID 12499363

37. aldehyde dehydrogenase (2-methylbutanol, NAD), EC 1.1.1.1
   0.00681281 prot_P07246 [cytoplasm] + 2-methylbutanal [mitochondrion] + H+ [mitochondrion] + NADH [mitochondrion] → 2-methylbutanol [mitochondrion] + NAD [mitochondrion]
   Genes: ADH3 [YMR083W]
   Evidence: PMID 12499363

38. aldehyde dehydrogenase (isoamyl alcohol, NAD), EC 1.1.1.1
   0.0126981 prot_P10127 [cytoplasm] + 3-methylbutanal [mitochondrion] + H+ [mitochondrion] + NADH [mitochondrion] → isoamylol [mitochondrion] + NAD [mitochondrion]
   Genes: ADH4 [YGL256W]
   Evidence: PMID 12499363
   Note: MetaNetX ID curated (PR #220)

39. aldehyde dehydrogenase (isoamyl alcohol, NAD), EC 1.1.1.1
   0.00681281 prot_P07246 [cytoplasm] + 3-methylbutanal [mitochondrion] + H+ [mitochondrion] + NADH [mitochondrion] → isoamylol [mitochondrion] + NAD [mitochondrion]
   Genes: ADH3 [YMR083W]
   Evidence: PMID 12499363
   Note: MetaNetX ID curated (PR #220)

40. aldehyde dehydrogenase (isobutyl alcohol, NAD), EC 1.1.1.1
   0.0126981 prot_P10127 [cytoplasm] + H+ [mitochondrion] + isobutyraldehyde [mitochondrion] + NADH [mitochondrion] → isobutanol [mitochondrion] + NAD [mitochondrion]
   Genes: ADH4 [YGL256W]
   Evidence: PMID 12499363

41. aldehyde dehydrogenase (isobutyl alcohol, NAD), EC 1.1.1.1
   0.00681281 prot_P07246 [cytoplasm] + H+ [mitochondrion] + isobutyraldehyde [mitochondrion] + NADH [mitochondrion] → isobutanol [mitochondrion] + NAD [mitochondrion]
   Genes: ADH3 [YMR083W]
   Evidence: PMID 12499363

42. alcohol acetyltransferase (ethanol), EC 2.3.1.84
   0.00442002 prot_P53296 + acetyl-CoA + ethanol → CoA + ethyl acetate  (cytoplasm)
   Genes: ATF2 [YGR177C]
   Evidence: PMID 12957907

43. ethyl acetate-hydrolyzing esterase, EC 3.1.-.-
   205.857 prot_P41734 + ethyl acetate + H2O → acetate + ethanol + H+  (cytoplasm)
   Genes: IAH1 [YOR126C]
   Evidence: PMID 10855721

44. alcohol acetyltransferase (ethanol), EC 2.3.1.84
   0.00435847 prot_P40353 + acetyl-CoA + ethanol → CoA + ethyl acetate  (cytoplasm)
   Genes: ATF1 [YOR377W]
   Evidence: PMID 12957907